Methane metabolism in Klebsiella pneumoniae (strain 342)
Subsystem of Path2Models BMID000000141308, a genome-scale metabolic model of Klebsiella pneumoniae (strain 342). It holds 31 reactions and 118 genes.
The model assigns no subsystems; reactions are grouped by the KEGG pathway of their KEGG reaction, so a group may be only a fragment of its pathway. Arrows are two-way because the pipeline did not curate directions.

1. D-fructose-1,6-bisphosphate D-glyceraldehyde-3-phosphate-lyase (glycerone-phosphate-forming) (MNXR2184_i), EC 4.1.2.13
   D-fructofuranose 1,6-bisphosphate(4-) <=> D-glyceraldehyde 3-phosphate + glycerone phosphate  (intracellular)
   Genes: KPK_0745 or KPK_1620 or KPK_4337 or KPK_5486 or MetaCyc_GI0B_609_MONOMER or MetaCyc_GI0B_1501_MONOMER or MetaCyc_GI0B_2785_MONOMER or MetaCyc_GI0B_2805_MONOMER or MetaCyc_GI0B_4338_MONOMER or MetaCyc_GI0B_5487_MONOMER or MetaCyc_GI0B_745_MONOMER or MetaCyc_GI0B_1621_MONOMER

2. ATP:glycerone phosphotransferase (MNXR1537_i), EC 2.7.1.29
   H(+) + ADP + glycerone phosphate <=> ATP + glycerone  (intracellular)
   Genes: KPK_0615 or KPK_0617 or KPK_0618 or MetaCyc_GI0B_616_MONOMER or MetaCyc_GI0B_617_MONOMER or MetaCyc_GI0B_618_MONOMER or MetaCyc_GI0B_615_MONOMER

3. ATP:D-fructose-6-phosphate 1-phosphotransferase (MNXR39694_i), EC 2.7.1.11
   H(+) + D-fructofuranose 1,6-bisphosphate(4-) + ADP <=> ATP + beta-D-fructofuranose 6-phosphate(2-)  (intracellular)
   Genes: KPK_5456 or KPK_5489 or KPK_0095 or KPK_5039 or MetaCyc_GI0B_5490_MONOMER or MetaCyc_GI0B_5457_MONOMER

4. D-Fructose-1,6-bisphosphate 1-phosphohydrolase (MNXR39683_i), EC 3.1.3.11
   H2O + D-fructofuranose 1,6-bisphosphate(4-) <=> beta-D-fructofuranose 6-phosphate(2-) + phosphate  (intracellular)
   Genes: KPK_0095 or KPK_5039 or KPK_5456 or KPK_5489 or MetaCyc_GI0B_95_MONOMER or MetaCyc_GI0B_3800_MONOMER or MetaCyc_GI0B_5040_MONOMER

5. 3-Phosphoserine:2-oxoglutarate aminotransferase (MNXR32268_i), EC 2.6.1.52
   2-oxoglutarate + O-phospho-L-serine <=> 3-phospho-hydroxypyruvate + L-glutamate  (intracellular)
   Genes: KPK_3624 or MetaCyc_GI0B_3625_MONOMER

6. 3-Phospho-D-glycerate:NAD+ 2-oxidoreductase (MNXR4184_i), EC 1.1.1.95
   H(+) + NADH(2-) + 3-phospho-hydroxypyruvate <=> 3-phospho-D-glycerate + NAD(+)  (intracellular)
   Genes: KPK_0255 or KPK_0752 or KPK_1079 or KPK_2753 or KPK_3939 or KPK_4469 or MetaCyc_GI0B_752_MONOMER

7. 2-Phospho-D-glycerate 2,3-phosphomutase (MNXR4195_i), EC 5.4.2.1, 5.4.2.4
   3-phospho-D-glycerate <=> 2-phospho-D-glycerate  (intracellular)
   Genes: KPK_0139 or KPK_3810 or KPK_4763 or MetaCyc_GI0B_2678_MONOMER or MetaCyc_GI0B_4765_MONOMER or MetaCyc_GI0B_139_MONOMER or MetaCyc_GI0B_3811_MONOMER

8. 2-phospho-D-glycerate hydro-lyase (phosphoenolpyruvate-forming) (MNXR1898_i), EC 4.2.1.11
   H2O + phosphoenolpyruvate <=> 2-phospho-D-glycerate  (intracellular)
   Genes: KPK_0999 or MetaCyc_GI0B_1000_MONOMER

9. ATP:(R)-glycerate 2-phosphotransferase (MNXR2757_i), EC 2.7.1.165, 2.7.1.31
   H(+) + 2-phospho-D-glycerate + ADP <=> D-glycerate + ATP  (intracellular)
   Genes: MetaCyc_GI0B_994_MONOMER

10. D-Glycerate:NAD+ 2-oxidoreductase (MNXR2769_i), EC 1.1.1.26, 1.1.1.29, 1.1.1.79, 1.1.1.81
   H(+) + NADH(2-) + 3-hydroxypyruvate <=> D-glycerate + NAD(+)  (intracellular)
   Genes: KPK_1152 or KPK_3184 or KPK_3501 or KPK_4701

11. (S)-malate:NAD+ oxidoreductase (MNXR3464_i), EC 1.1.1.299, 1.1.1.37, 1.1.1.38
   H(+) + NADH(2-) + oxaloacetate <=> NAD(+) + (S)-malate  (intracellular)
   Genes: KPK_0477 or MetaCyc_GI0B_477_MONOMER

12. (S)-Malate:CoA ligase (ADP-forming) (MNXR9750_i), EC 6.2.1.9
   CoA + ATP + (S)-malate <=> (S)-malyl-CoA + ADP + phosphate  (intracellular)
   Genes: MetaCyc_GI0B_3837_MONOMER

13. (3S)-3-carboxy-3-hydroxypropanoyl-CoA glyoxylate-lyase (acetyl-CoA-forming) (MNXR7109_i), EC 4.1.3.24
   acetyl-CoA(4-) + glyoxylate <=> (S)-malyl-CoA  (intracellular)

14. Formate:NAD+ oxidoreductase (MNXR2200_i), EC 1.2.1.2
   formate + NAD(+) <=> NADH(2-) + CO(2)  (intracellular)
   Genes: KPK_2240 or KPK_2489 or KPK_2490 or KPK_2491 or KPK_5187 or KPK_5492 or KPK_5493 or KPK_5494 or MetaCyc_GI0B_1062_MONOMER or MetaCyc_GI0B_1064_MONOMER or MetaCyc_GI0B_1065_MONOMER or MetaCyc_GI0B_1066_MONOMER or MetaCyc_GI0B_1067_MONOMER or MetaCyc_GI0B_2241_MONOMER or MetaCyc_GI0B_2490_MONOMER or MetaCyc_GI0B_2491_MONOMER or MetaCyc_GI0B_2492_MONOMER or MetaCyc_GI0B_5188_MONOMER or MetaCyc_GI0B_5493_MONOMER or MetaCyc_GI0B_5494_MONOMER or MetaCyc_GI0B_5495_MONOMER

15. phosphate:oxaloacetate carboxy-lyase (adding phosphate;phosphoenolpyruvate-forming) (MNXR4381_i), EC 4.1.1.31
   H(+) + oxaloacetate + phosphate <=> CO(2) + H2O + phosphoenolpyruvate  (intracellular)
   Genes: KPK_5436 or KPK_0343 or KPK_2024

16. pyruvate:ferredoxin 2-oxidoreductase (CoA-acetylating) (MNXR56605_i), EC 1.2.7.-, 1.2.7.1
   H(+) + CO(2) + reduced ferredoxin + acetyl-CoA(4-) <=> CoA + oxidized ferredoxin + pyruvate  (intracellular)
   Genes: KPK_2017 or KPK_3553 or KPK_3628 or KPK_3709 or KPK_4460 or KPK_4461 or KPK_4462 or KPK_4463 or KPK_4619 or KPK_4620 or KPK_4621 or KPK_4883 or KPK_1715 or KPK_3026 or MetaCyc_GI0B_1716_MONOMER

17. ATP:pyruvate,water phosphotransferase (MNXR4414_i), EC 2.7.9.2
   H2O + pyruvate + ATP <=> 2 H(+) + AMP + phosphoenolpyruvate + phosphate  (intracellular)
   Genes: KPK_2159 or KPK_1919 or KPK_2188 or MetaCyc_GI0B_2160_MONOMER

18. formate:NADP+ oxidoreductase (MNXR6148_i), EC 1.2.1.2, 1.2.1.43
   formate + NADP(+) <=> CO(2) + NADPH  (intracellular)
   Genes: KPK_2240 or KPK_2489 or KPK_2490 or KPK_2491 or KPK_5187 or KPK_5492 or KPK_5493 or KPK_5494

19. S-(hydroxymethyl)glutathione dehydrogenase (MNXR2062_i), EC 1.-.-.-, 1.1.1.284
   H(+) + NADH(2-) + S-formylglutathionate(1-) <=> S-(hydroxymethyl)glutathione(1-) + NAD(+)  (intracellular)
   Genes: KPK_2397

20. S-(hydroxymethyl)glutathione synthase (MNXR2064_i), EC 4.4.1.22
   formaldehyde + glutathione <=> S-(hydroxymethyl)glutathione(1-)  (intracellular)

21. methanol:NAD+ oxidoreductase (MNXR640_i), EC 1.1.1.244
   H(+) + NADH(2-) + formaldehyde <=> methanol + NAD(+)  (intracellular)
   Genes: KPK_2233 or KPK_2536 or KPK_3205

22. Methanol:oxygen oxidereductase (MNXR10335_i), EC 1.1.3.13
   hydrogen peroxide + formaldehyde <=> methanol + dioxygen  (intracellular)
   Genes: KPK_2233 or KPK_2536 or KPK_3205

23. methanol:ferricytochrome-c oxidoreductase (MNXR14745_i), EC 1.1.2.7
   2 H(+) + 2 ferrocytochrome c + formaldehyde <=> methanol + 2 ferricytochrome c  (intracellular)
   Genes: KPK_2233 or KPK_2536 or KPK_3205

24. O-phospho-L-serine phosphohydrolase (MNXR4486_i), EC 3.1.3.2, 3.1.3.26, 3.1.3.3, 3.1.3.8
   H2O + O-phospho-L-serine <=> L-serine + phosphate  (intracellular)
   Genes: KPK_4771 or MetaCyc_GI0B_4772_MONOMER

25. 5,10-Methylenetetrahydrofolate:glycine hydroxymethyltransferase (MNXR2619_i), EC 2.1.2.1
   (6R)-5,10-methylenetetrahydrofolate + H2O + glycine <=> L-serine + (6S)-5,6,7,8-tetrahydrofolate  (intracellular)
   Genes: KPK_1246 or KPK_0759 or MetaCyc_GI0B_1247_MONOMER

26. 5,10-methylenetetrahydromethanopterin:glycine hydroxymethyltransferase (MNXR18595_i), EC 2.1.2.-, 2.1.2.1
   H2O + glycine + 5,10-methylenetetrahydromethanopterin(3-) <=> L-serine + 5,6,7,8-tetrahydromethanopterin(3-)  (intracellular)
   Genes: KPK_1246

27. L-Serine:glyoxylate aminotransferase (MNXR5465_i), EC 2.6.1.45
   L-serine + glyoxylate <=> glycine + 3-hydroxypyruvate  (intracellular)
   Genes: KPK_1246

28. acetyl-CoA:phosphate acetyltransferase (MNXR4502_i), EC 2.3.1.8
   CoA + acetyl phosphate(2-) <=> acetyl-CoA(4-) + phosphate  (intracellular)
   Genes: KPK_1459 or KPK_4886 or KPK_1345 or MetaCyc_GI0B_1346_MONOMER or MetaCyc_GI0B_1460_MONOMER

29. Acetate:CoA ligase (AMP-forming) (MNXR453_i), EC 6.2.1.1
   diphosphate(3-) + AMP + acetyl-CoA(4-) <=> CoA + acetate + ATP  (intracellular)
   Genes: KPK_5191 or MetaCyc_GI0B_5192_MONOMER

30. ATP:acetate phosphotransferase (MNXR390_i), EC 2.7.2.1, 2.7.2.15
   acetyl phosphate(2-) + ADP <=> acetate + ATP  (intracellular)
   Genes: KPK_0893 or KPK_1460 or MetaCyc_GI0B_1461_MONOMER

31. S-Formylglutathione hydrolase (MNXR4826_i), EC 3.1.2.12
   H2O + S-formylglutathionate(1-) <=> H(+) + formate + glutathione  (intracellular)
   Genes: KPK_1574 or MetaCyc_GI0B_1575_MONOMER